Lactobacillus gasseri strain AL3 (Tjmoutinho/Lactobacillus): Pentose phosphate pathway
Organism: Lactobacillus gasseri
14 reactions and 17 genes.
The model file names no subsystems; reactions are grouped by the subsystem or pathway that their identifiers have in BiGG, VMH, KEGG or MetaCyc, so a group may be only a fragment of its pathway.

reaction | equation | compartment | EC | gene rule | PMID
rxn00772_c: ATP:D-ribose 5-phosphotransferase | ATP + D-Ribose ⇌ ADP + H+ + ribose-5-phosphate | cytosol | 2.7.1.15 | 1596__SBML_DOT3SBML_DOT__peg_._940 | -
rxn00770_c: ATP:D-ribose-5-phosphate diphosphotransferase | ATP + ribose-5-phosphate ⇌ AMP + H+ + PRPP | cytosol | 2.7.6.1 | 1596__SBML_DOT3SBML_DOT__peg_._1296 or 1596__SBML_DOT3SBML_DOT__peg_._1417 | -
rxn01200_c: Sedoheptulose-7-phosphate:D-glyceraldehyde-3-phosphate glycolaldehyde transferase | Glyceraldehyde3-phosphate + Sedoheptulose7-phosphate ⇌ ribose-5-phosphate + D-Xylulose5-phosphate | cytosol | 2.2.1.1 | 1596__SBML_DOT3SBML_DOT__peg_._699 or 1596__SBML_DOT3SBML_DOT__peg_._698 | -
rxn00778_c: D-Ribose 1,5-phosphomutase | Ribose 1-phosphate ⇌ ribose-5-phosphate | cytosol | 5.4.2.2, 5.4.2.7 | 1596__SBML_DOT3SBML_DOT__peg_._1422 or 1596__SBML_DOT3SBML_DOT__peg_._683 | -
rxn01116_c: D-Ribulose-5-phosphate 3-epimerase | D-Ribulose5-phosphate ⇌ D-Xylulose5-phosphate | cytosol | 5.1.3.1 | 1596__SBML_DOT3SBML_DOT__peg_._855 or 1596__SBML_DOT3SBML_DOT__peg_._419 | -
rxn01187_c: D-Xylulose 5-phosphate D-glyceraldehyde-3-phosphate-lyase (adding phosphate; acetyl-phosphate-forming) | Phosphate + D-Xylulose5-phosphate → H2O + Glyceraldehyde3-phosphate + Acetylphosphate | cytosol | 4.1.2.22, 4.1.2.9 | 1596__SBML_DOT3SBML_DOT__peg_._933 | -
rxn00784_c: 2-deoxy-D-ribose-5-phosphate acetaldehyde-lyase (D-glyceraldehyde-3-phosphate-forming) | deoxyribose-5-phosphate ⇌ Acetaldehyde + Glyceraldehyde3-phosphate | cytosol | 4.1.2.4 | 1596__SBML_DOT3SBML_DOT__peg_._117 | -
rxn01123_c: ATP:2-dehydro-3-deoxy-D-gluconate 6-phosphotransferase | ATP + 2-keto-3-deoxygluconate ⇌ ADP + H+ + 2-Keto-3-deoxy-6-phosphogluconate | cytosol | 2.7.1.178, 2.7.1.45 | 1596__SBML_DOT3SBML_DOT__peg_._1788 | -
rxn08647_c: ATP:(R)-glycerate 2-phosphotransferase | ATP + Glycerate ⇌ ADP + H+ + 2-Phospho-D-glycerate | cytosol | 2.7.1.-, 2.7.1.165, 2.7.1.31 | 1596__SBML_DOT3SBML_DOT__peg_._884 | -
rxn01987_c: Deoxyribokinase | ADP + H+ + deoxyribose-5-phosphate ⇌ ATP + Thyminose | cytosol | 2.7.1.15 | 1596__SBML_DOT3SBML_DOT__peg_._940 | -
rxn01275_c: ATP:D-Gluconate 6-phosphotransferase | ATP + GLCN ⇌ ADP + H+ + 6-Phospho-D-gluconate | cytosol | 2.7.1.12 | 1596__SBML_DOT3SBML_DOT__peg_._1554 or 1596__SBML_DOT3SBML_DOT__peg_._1554 | -
rxn01115_c: 6-Phospho-D-gluconate:NADP+ 2-oxidoreductase (decarboxylating) | NADP + 6-Phospho-D-gluconate → NADPH + CO2 + D-Ribulose5-phosphate | cytosol | 1.1.1.351, 1.1.1.44 | 1596__SBML_DOT3SBML_DOT__peg_._1180 | -
rxn01975_c: beta-D-Glucose-6-phosphate:NADP+ 1-oxoreductase | NADP + beta-D-Glucose 6-phosphate ⇌ NADPH + H+ + 6-phospho-D-glucono-1-5-lactone | cytosol | 1.1.1.49 | 1596__SBML_DOT3SBML_DOT__peg_._1834 | -
rxn01476_c: 6-Phospho-D-glucono-1,5-lactone lactonohydrolase | H2O + 6-phospho-D-glucono-1-5-lactone → H+ + 6-Phospho-D-gluconate | cytosol | 3.1.1.31 | 1596__SBML_DOT3SBML_DOT__peg_._198 | -

Genes: 1596__SBML_DOT3SBML_DOT__peg_._940, 1596__SBML_DOT3SBML_DOT__peg_._1788, 1596__SBML_DOT3SBML_DOT__peg_._855, 1596__SBML_DOT3SBML_DOT__peg_._419, 1596__SBML_DOT3SBML_DOT__peg_._884, 1596__SBML_DOT3SBML_DOT__peg_._198, 1596__SBML_DOT3SBML_DOT__peg_._117, 1596__SBML_DOT3SBML_DOT__peg_._1296, 1596__SBML_DOT3SBML_DOT__peg_._1417, 1596__SBML_DOT3SBML_DOT__peg_._1180, 1596__SBML_DOT3SBML_DOT__peg_._933, 1596__SBML_DOT3SBML_DOT__peg_._699, 1596__SBML_DOT3SBML_DOT__peg_._698, 1596__SBML_DOT3SBML_DOT__peg_._1554, 1596__SBML_DOT3SBML_DOT__peg_._1834, 1596__SBML_DOT3SBML_DOT__peg_._1422, 1596__SBML_DOT3SBML_DOT__peg_._683